Methane metabolism in an organism or community that the file does not name
Subsystem of GCM_P1_P5 (itsamit/GCM), a genome-scale metabolic model of an organism or community that the file does not name. It holds 7 reactions and 10 genes.
The model file names no subsystems; reactions are grouped by the subsystem or pathway that their identifiers have in BiGG, VMH, KEGG or MetaCyc, so a group may be only a fragment of its pathway.

1. (2R)-O-phospho-3-sulfolactate sulfo-lyase, EC 4.4.1.19
   Phosphoenolpyruvate + Sulfite => (2R)-Phosphosulfolactate  (c0bsp)
   Genes: fig|6666666.1000596.peg.1859

2. ATP:D-fructose-6-phosphate 1-phosphotransferase, EC 2.7.1.11
   ATP + D-fructose-6-phosphate <=> ADP + H+ + D-fructose-1,6-bisphosphate  (c0bsp)
   Genes: fig|6666666.1000596.peg.2718 or fig|6666666.1000596.peg.2082

3. D-Fructose-1,6-bisphosphate 1-phosphohydrolase, EC 3.1.3.11
   H2O + D-fructose-1,6-bisphosphate => Phosphate + D-fructose-6-phosphate  (c0bsp)
   Genes: fig|6666666.1000596.peg.3122 or fig|6666666.1000596.peg.3665

4. D fructose 1 6 bisphosphate D glyceraldehyde 3 phosphate lyase glycerone phosphate forming, EC 4.1.2.13
   D-fructose-1,6-bisphosphate <=> Glycerone-phosphate + Glyceraldehyde3-phosphate  (c0bsp)
   Genes: fig|6666666.1000596.peg.3668

5. ATP:D-fructose-6-phosphate 1-phosphotransferase, EC 2.7.1.11
   D-fructose-6-phosphate + ATP <=> D-fructose-1,6-bisphosphate + ADP + H+  (c0ml)
   Genes: fig|6666666.1000594.peg.1535

6. D-Fructose-1,6-bisphosphate 1-phosphohydrolase, EC 3.1.3.11
   H2O + D-fructose-1,6-bisphosphate => Phosphate + D-fructose-6-phosphate  (c0ml)
   Genes: fig|6666666.1000594.peg.356

7. D fructose 1 6 bisphosphate D glyceraldehyde 3 phosphate lyase glycerone phosphate forming, EC 4.1.2.13
   D-fructose-1,6-bisphosphate <=> Glycerone-phosphate + Glyceraldehyde3-phosphate  (c0ml)
   Genes: fig|6666666.1000594.peg.664 or fig|6666666.1000594.peg.1429